# Biosynthesis of amino acids - Lacticaseibacillus parahuelsenbergensis
KEGG pathway lpah01230
Organism: Lacticaseibacillus parahuelsenbergensis (Prokaryotes > Bacteria > Bacilli > Lacticaseibacillus)
Projected from a reference pathway through KEGG orthologs, so not all of it need apply to this organism.
Only part of this genome's gene assignments is listed here.
Class: Pathway map

Histidine biosynthesis, PRPP => histidine (module M00026, complete in this genome):
(1) 5-Phospho-alpha-D-ribose 1-diphosphate => 1-(5-Phospho-D-ribosyl)-ATP. 1-(5-Phospho-D-ribosyl)-ATP + Diphosphate <=> ATP + 5-Phospho-alpha-D-ribose 1-diphosphate (R01071, EC 2.4.2.17). Catalysed by ATP phosphoribosyltransferase: hisG (LACPH_001335).
(2) 1-(5-Phospho-D-ribosyl)-ATP => Phosphoribosyl-AMP. 1-(5-Phospho-D-ribosyl)-ATP + H2O <=> Phosphoribosyl-AMP + Diphosphate (R04035, EC 3.6.1.31). Catalysed by phosphoribosyl-ATP pyrophosphohydrolase: hisE (LACPH_001328).
(3) Phosphoribosyl-AMP => 5-(5-Phospho-D-ribosylaminoformimino)-1-(5-phosphoribosyl)-imidazole-4-carboxamide. Phosphoribosyl-AMP + H2O <=> 5-(5-Phospho-D-ribosylaminoformimino)-1-(5-phosphoribosyl)-imidazole-4-carboxamide (R04037, EC 3.5.4.19). Catalysed by phosphoribosyl-AMP cyclohydrolase: hisI (LACPH_001329).
(4) 5-(5-Phospho-D-ribosylaminoformimino)-1-(5-phosphoribosyl)-imidazole-4-carboxamide <=> N-(5'-Phospho-D-1'-ribulosylformimino)-5-amino-1-(5''-phospho-D-ribosyl)-4-imidazolecarboxamide (R04640, EC 5.3.1.16). Catalysed by phosphoribosylformimino-5-aminoimidazole carboxamide ribotide isomerase: hisA (LACPH_001331).
(5) N-(5'-Phospho-D-1'-ribulosylformimino)-5-amino-1-(5''-phospho-D-ribosyl)-4-imidazolecarboxamide => D-erythro-1-(Imidazol-4-yl)glycerol 3-phosphate. N-(5'-Phospho-D-1'-ribulosylformimino)-5-amino-1-(5''-phospho-D-ribosyl)-4-imidazolecarboxamide + L-Glutamine <=> D-erythro-1-(Imidazol-4-yl)glycerol 3-phosphate + 1-(5'-Phosphoribosyl)-5-amino-4-imidazolecarboxamide + L-Glutamate (R04558, EC 4.3.2.10). Catalysed by imidazole glycerol-phosphate synthase subunit HisF: hisF (LACPH_001330); imidazole glycerol-phosphate synthase subunit HisH: hisH (LACPH_001332).
(6) D-erythro-1-(Imidazol-4-yl)glycerol 3-phosphate => 3-(Imidazol-4-yl)-2-oxopropyl phosphate. D-erythro-1-(Imidazol-4-yl)glycerol 3-phosphate <=> 3-(Imidazol-4-yl)-2-oxopropyl phosphate + H2O (R03457, EC 4.2.1.19). Catalysed by imidazoleglycerol-phosphate dehydratase: hisB (LACPH_001333).
(7) 3-(Imidazol-4-yl)-2-oxopropyl phosphate => L-Histidinol phosphate. L-Histidinol phosphate + 2-Oxoglutarate <=> 3-(Imidazol-4-yl)-2-oxopropyl phosphate + L-Glutamate (R03243, EC 2.6.1.9). Catalysed by histidinol-phosphate aminotransferase: hisC (LACPH_001327), hisC (LACPH_001337).
(8) L-Histidinol phosphate => L-Histidinol. L-Histidinol phosphate + H2O <=> L-Histidinol + Orthophosphate (R03013, EC 3.1.3.15). Catalysed by histidinol-phosphatase (PHP family): LACPH_001127.
(9) L-Histidinol => L-Histidinal. L-Histidinol + NAD+ <=> L-Histidinal + NADH + H+ (R03012, EC 1.1.1.23). Catalysed by histidinol dehydrogenase: hisD (LACPH_001334).
(10) L-Histidinal => L-Histidine. L-Histidinal + H2O + NAD+ <=> L-Histidine + NADH + H+ (R01163, EC 1.1.1.23). Catalysed by histidinol dehydrogenase: hisD.

Lysine biosynthesis, acetyl-DAP pathway, aspartate => lysine (module M00525, complete in this genome):
(1) L-Aspartate => 4-Phospho-L-aspartate. Reaction R00480.
(2) 4-Phospho-L-aspartate => L-Aspartate 4-semialdehyde. Reaction R02291.
(3) L-Aspartate 4-semialdehyde => (2S,4S)-4-Hydroxy-2,3,4,5-tetrahydrodipicolinate. Reaction R10147.
(4) (2S,4S)-4-Hydroxy-2,3,4,5-tetrahydrodipicolinate => 2,3,4,5-Tetrahydrodipicolinate. 2,3,4,5-Tetrahydrodipicolinate + NAD+ + H2O <=> (2S,4S)-4-Hydroxy-2,3,4,5-tetrahydrodipicolinate + NADH + H+ (R04198, EC 1.17.1.8). Catalysed by 4-hydroxy-tetrahydrodipicolinate reductase: dapB (LACPH_000096). Alternatively: 2,3,4,5-Tetrahydrodipicolinate + NADP+ + H2O <=> (2S,4S)-4-Hydroxy-2,3,4,5-tetrahydrodipicolinate + NADPH + H+ (R04199, EC 1.17.1.8). Catalysed by 4-hydroxy-tetrahydrodipicolinate reductase: dapB.
(5) 2,3,4,5-Tetrahydrodipicolinate => N-Acetyl-L-2-amino-6-oxopimelate. 2,3,4,5-Tetrahydrodipicolinate + Acetyl-CoA + H2O <=> N-Acetyl-L-2-amino-6-oxopimelate + CoA (R04364, EC 2.3.1.89). Catalysed by tetrahydrodipicolinate N-acetyltransferase: dapD (LACPH_000099).
(6) N-Acetyl-L-2-amino-6-oxopimelate => N6-Acetyl-LL-2,6-diaminoheptanedioate. N6-Acetyl-LL-2,6-diaminoheptanedioate + 2-Oxoglutarate <=> N-Acetyl-L-2-amino-6-oxopimelate + L-Glutamate (R04467, EC 2.6.1.-). Catalysed by aminotransferase: LACPH_001982.
(7) N6-Acetyl-LL-2,6-diaminoheptanedioate => LL-2,6-Diaminoheptanedioate. N6-Acetyl-LL-2,6-diaminoheptanedioate + H2O <=> Acetate + LL-2,6-Diaminoheptanedioate (R02733, EC 3.5.1.47). Catalysed by N-acetyldiaminopimelate deacetylase: LACPH_000098.
(8) LL-2,6-Diaminoheptanedioate <=> meso-2,6-Diaminoheptanedioate (R02735, EC 5.1.1.7). Catalysed by diaminopimelate epimerase: dapF (LACPH_000102).
(9) meso-2,6-Diaminoheptanedioate => L-Lysine. meso-2,6-Diaminoheptanedioate <=> L-Lysine + CO2 (R00451, EC 4.1.1.20). Catalysed by diaminopimelate decarboxylase: lysA (LACPH_000100).

Formaldehyde assimilation, ribulose monophosphate pathway (module M00345, complete in this genome):
(1) D-Ribulose 5-phosphate + Formaldehyde <=> D-arabino-Hex-3-ulose 6-phosphate (R05338, EC 4.1.2.43). Catalysed by 3-hexulose-6-phosphate synthase: LACPH_002725.
(2) D-arabino-Hex-3-ulose 6-phosphate <=> D-Fructose 6-phosphate (R05339, EC 5.3.1.27). Catalysed by 6-phospho-3-hexuloisomerase: hxlB (LACPH_002726).
(3) D-Fructose 6-phosphate <=> D-Fructose 1,6-bisphosphate. ATP + D-Fructose 6-phosphate <=> ADP + D-Fructose 1,6-bisphosphate (R00756, EC 2.7.1.11). Catalysed by 6-phosphofructokinase 1: pfkA (LACPH_001266).
(4) D-Fructose 1,6-bisphosphate <=> D-Glyceraldehyde 3-phosphate. D-Fructose 1,6-bisphosphate <=> Glycerone phosphate + D-Glyceraldehyde 3-phosphate (R01068, EC 4.1.2.13). Catalysed by fructose-bisphosphate aldolase, class II: LACPH_000346.

Glycolysis, core module involving three-carbon compounds (module M00002, complete in this genome):
(1) Glycerone phosphate <=> D-Glyceraldehyde 3-phosphate. Reaction R01015.
(2) D-Glyceraldehyde 3-phosphate <=> 3-Phospho-D-glyceroyl phosphate. D-Glyceraldehyde 3-phosphate + Orthophosphate + NAD+ <=> 3-Phospho-D-glyceroyl phosphate + NADH + H+ (R01061, EC 1.2.1.12). Catalysed by glyceraldehyde 3-phosphate dehydrogenase (phosphorylating): gap (LACPH_000890).
(3) 3-Phospho-D-glyceroyl phosphate <=> 3-Phospho-D-glycerate. Reaction R01512.
(4) 3-Phospho-D-glycerate <=> 2-Phospho-D-glycerate. 2-Phospho-D-glycerate <=> 3-Phospho-D-glycerate (R01518, EC 5.4.2.11). Catalysed by 2,3-bisphosphoglycerate-dependent phosphoglycerate mutase: LACPH_001956.
(5) 2-Phospho-D-glycerate <=> Phosphoenolpyruvate. 2-Phospho-D-glycerate <=> Phosphoenolpyruvate + H2O (R00658, EC 4.2.1.11). Catalysed by enolase 1/2/3: eno (LACPH_000893).
(6) Phosphoenolpyruvate => Pyruvate. ATP + Pyruvate <=> ADP + Phosphoenolpyruvate (R00200, EC 2.7.1.40). Catalysed by pyruvate kinase: pyk (LACPH_001267).

Proline biosynthesis, glutamate => proline (module M00015, complete in this genome):
(1) L-Glutamate => L-Glutamyl 5-phosphate. ATP + L-Glutamate <=> ADP + L-Glutamyl 5-phosphate (R00239, EC 2.7.2.11). Catalysed by glutamate 5-kinase: proB (LACPH_002202).
(2) L-Glutamyl 5-phosphate => L-Glutamate 5-semialdehyde. Reaction R03313.
(3) L-Glutamate 5-semialdehyde => (S)-1-Pyrroline-5-carboxylate. L-Glutamate 5-semialdehyde <=> (S)-1-Pyrroline-5-carboxylate + H2O (R03314). Non-enzymatic.
(4) (S)-1-Pyrroline-5-carboxylate => L-Proline. L-Proline + NADP+ <=> (S)-1-Pyrroline-5-carboxylate + NADPH + H+ (R01251, EC 1.5.1.2). Catalysed by pyrroline-5-carboxylate reductase: proC (LACPH_001686).

Further reactions:
Pyruvate => (S)-2-Acetolactate. (S)-2-Acetolactate + CO2 <=> 2 Pyruvate (R00226, EC 2.2.1.6). Catalysed by acetolactate synthase I/II/III large subunit: alsS (LACPH_001720).
2-Oxobutanoate => (S)-2-Aceto-2-hydroxybutanoate. Pyruvate + 2-Oxobutanoate <=> (S)-2-Aceto-2-hydroxybutanoate + CO2 (R08648, EC 2.2.1.6). Catalysed by acetolactate synthase I/II/III large subunit: alsS.
L-Homoserine => O-Phospho-L-homoserine. ATP + L-Homoserine <=> ADP + O-Phospho-L-homoserine (R01771, EC 2.7.1.39). Catalysed by homoserine kinase: thrB (LACPH_001974).
L-Cystathionine => L-Homocysteine. L-Cystathionine + H2O <=> L-Homocysteine + Ammonia + Pyruvate (R01286, EC 4.4.1.13). Catalysed by cysteine-S-conjugate beta-lyase: LACPH_000072.
L-Homocysteine => L-Methionine. 5-Methyltetrahydropteroyltri-L-glutamate + L-Homocysteine <=> Tetrahydropteroyltri-L-glutamate + L-Methionine (R04405, EC 2.1.1.14). Catalysed by 5-methyltetrahydropteroyltriglutamate--homocysteine methyltransferase: metE (LACPH_000552).
N-(L-Arginino)succinate => L-Arginine + Fumarate. N-(L-Arginino)succinate <=> Fumarate + L-Arginine (R01086, EC 4.3.2.1). Catalysed by argininosuccinate lyase: argH (LACPH_002753).
L-Threonine => 2-Oxobutanoate. L-Threonine <=> 2-Oxobutanoate + Ammonia (R00996, EC 4.3.1.19). Catalysed by threonine dehydratase: tdcB (LACPH_002001).
L-Methionine => S-Adenosyl-L-methionine. Orthophosphate + Diphosphate + S-Adenosyl-L-methionine <=> ATP + L-Methionine + H2O (R00177, EC 2.5.1.6). Catalysed by S-adenosylmethionine synthetase: metK (LACPH_000808).
D-Xylulose 5-phosphate <=> D-Ribulose 5-phosphate. D-Ribulose 5-phosphate <=> D-Xylulose 5-phosphate (R01529, EC 5.1.3.1). Catalysed by ribulose-phosphate 3-epimerase: rpe (LACPH_001500), rpe (LACPH_002647).
D-Ribulose 5-phosphate <=> D-Ribose 5-phosphate. D-Ribose 5-phosphate <=> D-Ribulose 5-phosphate (R01056, EC 5.3.1.6). Catalysed by ribose 5-phosphate isomerase A: rpiA (LACPH_002576).
O-Phospho-L-homoserine => L-Threonine. O-Phospho-L-homoserine + H2O <=> L-Threonine + Orthophosphate (R01466, EC 4.2.3.1). Catalysed by threonine synthase: thrC (LACPH_001975).
Phenylpyruvate => L-Phenylalanine. L-Phenylalanine + 2-Oxoglutarate <=> Phenylpyruvate + L-Glutamate (R00694, EC 2.6.1.9). Catalysed by histidinol-phosphate aminotransferase: hisC.
3-(4-Hydroxyphenyl)pyruvate => L-Tyrosine. L-Tyrosine + 2-Oxoglutarate <=> 3-(4-Hydroxyphenyl)pyruvate + L-Glutamate (R00734, EC 2.6.1.9). Catalysed by histidinol-phosphate aminotransferase: hisC.
O-Acetyl-L-serine + Hydrogen sulfide => L-Cysteine. O-Acetyl-L-serine + Hydrogen sulfide <=> L-Cysteine + Acetate (R00897, EC 2.5.1.47). Catalysed by cysteine synthase: cysK (LACPH_000472).
L-Aspartate => L-Asparagine. ATP + L-Aspartate + L-Glutamine + H2O <=> AMP + Diphosphate + L-Asparagine + L-Glutamate (R00578, EC 6.3.5.4). Catalysed by asparagine synthase (glutamine-hydrolysing): asnB (LACPH_001990).
Glycine <=> L-Serine. 5,10-Methylenetetrahydrofolate + Glycine + H2O <=> Tetrahydrofolate + L-Serine (R00945, EC 2.1.2.1). Catalysed by glycine hydroxymethyltransferase: glyA (LACPH_001083).
L-Serine => Pyruvate. L-Serine <=> Pyruvate + Ammonia (R00220, EC 4.3.1.17, 4.3.1.19). Catalysed by L-serine dehydratase: sdaAB (LACPH_001120), sdaAA (LACPH_001121); threonine dehydratase: tdcB.
(S)-1-Pyrroline-5-carboxylate => L-Proline. L-Proline + NAD+ <=> (S)-1-Pyrroline-5-carboxylate + NADH + H+ (R01248, EC 1.5.1.2). Catalysed by pyrroline-5-carboxylate reductase: proC.
O-Phospho-L-serine => L-Cysteine. O-Phospho-L-serine + Hydrogen sulfide <=> L-Cysteine + Orthophosphate (R07274, EC 2.5.1.47). Catalysed by cysteine synthase: cysK.
L-Histidinol => L-Histidine. L-Histidinol + 2 NAD+ + H2O <=> L-Histidine + 2 NADH + 2 H+ (R01158, EC 1.1.1.23). Catalysed by histidinol dehydrogenase: hisD.

Modules complete in this genome:
Cysteine biosynthesis, serine => cysteine (M00021)
Histidine biosynthesis, PRPP => histidine (M00026)
Formaldehyde assimilation, ribulose monophosphate pathway (M00345)
Glycolysis, core module involving three-carbon compounds (M00002)
Lysine biosynthesis, acetyl-DAP pathway, aspartate => lysine (M00525)
Proline biosynthesis, glutamate => proline (M00015)
Pentose phosphate pathway, archaea, fructose-6P => ribose-5P (M00580)
